Lactobacillus johnsonii strain UMNLJ114 (Tjmoutinho/Lactobacillus): Exchange and demand reactions
Organism: Lactobacillus johnsonii
92 reactions.

Boundary reactions, extracellular, both ways: H+; L-methionine R-oxide; Pb; Glycine; L-alanylglycine; ala-L-Thr-L; ala-L-glu-L; Salicin; Cd2+; GLUM; D-Fructose; Glycerol-3-phosphate; H2O; Cu2+; D-Mannitol; Cys-Gly; L-Arginine; Ornithine; Maltose; Glycerol; Gly-Met; Phosphate; L-Methionine; Zn2+; ala-L-asp-L; Sucrose; Dulcose; Gly-Phe; D-Serine; L-Glutamate; GABA; L-Serine; D-Methionine; N-Acetyl-D-glucosamine; Butyro-betaine; Gly-Cys; Ursin; XAN; Gly-Gln; Sorbitol; D-Alanine; Mg; D-Mannose; BET; Gly-Tyr; fe3; Na+; Mn2+; Co2+; ARSENOBETAINE; L-Methionine S-oxide; Hg2+; Ala-Leu; gly-asp-L; D-Glucose; TRHL; D-Ribose; HYXN; crotonobetaine; gly-pro-L; Gly-Leu; O2; gly-glu-L; Ala-Gln; Uracil; met-L-ala-L; gly-asn-L; K+; LACT; Ala-His; Thiamin; CELB; CO2; ocdca; CoA; Cl-; Spermidine; Heme; L-Lysine; meso-2,6-Diaminopimelate; Folate; L-Isoleucine; L-Tryptophan; Putrescine; L-Valine; Sulfate; Dephospho-CoA; Ca2+; Riboflavin; NADP; Menaquinone 7.
Boundary reactions, cytosol, both ways: Biomass.